One subsystem of 53345.74 (emmamglass/PATHGENN), a genome-scale metabolic model of Enterococcus durans: 10 reactions and 18 genes.
The model file names no subsystems; reactions are grouped by the subsystem or pathway that their identifiers have in BiGG, VMH, KEGG or MetaCyc, so a group may be only a fragment of its pathway.
Identifiers like edu:LIU_11255 are KEGG genes, often of other species, which seem to stand in for this genome's matching genes.

reaction | equation | compartment | EC | gene rule | PMID
(R)-S-Lactoylglutathione methylglyoxal-lyase (isomerizing) | (R)-S-Lactoylglutathione ⇌ GSH + 2-Oxopropanal | cytosol | 4.4.1.5 | edu:LIU_11255 or edu:LIU_09130 or mmed:Mame_04769 or edu:LIU_13310 or edu:LIU_06255 | -
Glyoxalase Ii | H2O + (R)-S-Lactoylglutathione ⇌ D-Lactate + GSH + H+ | cytosol | 3.1.2.6 | edu:LIU_07225 or myg:ASO20_01050 or erm:EYR00_07515 or phx:KGNDJEFE_00345 or cbn:CbC4_1067 | -
(R)-Lactate Hydro-Lyase | H2O + 2-Oxopropanal → H+ + D-Lactate | cytosol | 4.2.1.130 | amyc:CU254_23335 | -
'malic' enzyme | L-Malate + NAD ⇌ NADH + CO2 + Pyruvate | cytosol | 1.1.1.38, 1.1.1.39 | cac:CA_C1589 | -
Pyruvate Formate Lyase | CoA + Pyruvate ⇌ Acetyl-CoA + Formate | cytosol | 2.3.1.54 | edu:LIU_06625 | -
Acetyl Adenylate:Coa Acetyltransferase | CoA + Acetyl adenylate ⇌ AMP + Acetyl-CoA + H+ | cytosol | 6.2.1.1 | tsc:TSC_c07440 or llm:llmg_0627 | -
Pyruvate:oxygen 2-oxidoreductase (phosphorylating) | O2 + Phosphate + Pyruvate + H+ → Acetylphosphate + CO2 + H2O2 | cytosol | 1.2.3.3 | edu:LIU_01215 | -
Acylphosphatase | H2O + Acetylphosphate → Phosphate + Acetate + H+ | cytosol | 3.6.1.7 | ehr:EHR_08955 | -
ATP:acetate adenylyltransferase | ATP + Acetate → Acetyl adenylate + PPi | cytosol | 6.2.1.1 | tsc:TSC_c07440 or llm:llmg_0627 | -
NTP:pyruvate O2-phosphotransferase | NTP + Pyruvate ⇌ NDP + Phosphoenolpyruvate + H+ | cytosol | 2.7.1.40 | edu:LIU_05950 | -

Subsystem: Pyruvate metabolism